Nitrogen metabolism in Enterococcus faecalis V583
Subsystem of 226185.9 (emmamglass/PATHGENN), a genome-scale metabolic model of Enterococcus faecalis V583. It holds 4 reactions and 18 genes.
The model file names no subsystems; reactions are grouped by the subsystem or pathway that their identifiers have in BiGG, VMH, KEGG or MetaCyc, so a group may be only a fragment of its pathway.
Identifiers like cdb:CDBH8_1365 are KEGG genes, often of other species, which seem to stand in for this genome's matching genes.

reaction | equation | compartment | EC | gene rule | PMID
ethylnitronate:oxygen 2-oxidoreductase (nitrite-forming) | Ethylnitronate + O2 + FMNH2 + H+ <=> FMN + Nitrite + H2O + Acetaldehyde | cytosol | 1.13.12.16 | cdb:CDBH8_1365 or fmo:C4N19_06370 or amij:EQM06_11510 or abut:Ami103574_14870 | -
ammonium-hydroxide:NADP+ oxidoreductase | 3 NADH + 4 H+ + Nitrite => NH4OH + H2O + 3 NAD | cytosol | 1.7.1.4 | drt:Dret_1495 or cace:CACET_c02780 or hpk:Hprae_0884 or tma:TM0754 | -
ATP:carbamate phosphotransferase | Carbamate + ATP <=> Carbamoylphosphate + ADP | cytosol | 2.7.2.2 | efa:EF2575 or efa:EF0386 or efa:EF0106 or haxi:HAALTHF_04080n or efa:EF0735 or efa:EF1716 or efa:EF1717 or carc:NY10_818 | -
reduced ferredoxin:dinitrogen oxidoreductase (ATP-hydrolysing) | N2 + 16 H2O + 16 ATP + 8 Reducedferredoxin <=> H2 + 16 ADP + 16 Phosphate + 2 NH3 + 6 H+ + 8 Oxidizedferredoxin | cytosol | 1.18.6.1 | mig:Metig_1419 or blab:EYS05_10065 | -

Genes: cdb:CDBH8_1365, fmo:C4N19_06370, amij:EQM06_11510, abut:Ami103574_14870, efa:EF2575, efa:EF0386, efa:EF0106, haxi:HAALTHF_04080n, efa:EF0735, efa:EF1716, efa:EF1717, carc:NY10_818, drt:Dret_1495, cace:CACET_c02780, hpk:Hprae_0884, tma:TM0754, mig:Metig_1419, blab:EYS05_10065